Path2Models BMID000000141938: Reactions with no subsystem (part 4 of 6)
Organism: Parvibaculum lavamentivorans (strain DS-1 / DSM 13023 / NCIMB 13966)
786 reactions and 582 genes.

- 3-amino-4-hydroxybenzaldehyde + acetyl-CoA(4-) <=> 3-acetylamino-4-hydroxybenzaldehyde: C9H9NO3 + CoA in the intracellular. RXN-13871, encoded by MetaCyc_GHQA_1464_MONOMER.
- 3-amino-4-hydroxybenzoate: C7H6NO3 + acetyl-CoA(4-) <=> 3-acetylamino-4-hydroxybenzoate: C9H8NO4 + CoA in the intracellular. RXN-13870, encoded by MetaCyc_GHQA_1464_MONOMER.
- aromatic amine + acetyl-CoA(4-) <=> CoA + N-phenylacetamide in the intracellular. MNXR61888_i (EC 2.3.1.5), encoded by MetaCyc_GHQA_1464_MONOMER.
- CoA + 3-oxo-5,6-dehydrosuberyl-CoA <=> acetyl-CoA(4-) + 2,3-dehydroadipyl-CoA in the intracellular. MNXR63950_i (EC 2.3.1.16, 2.3.1.n11), encoded by MetaCyc_GHQA_2728_MONOMER.
- H2O + 2,3-dehydroadipyl-CoA <=> 3-hydroxyadipyl-CoA in the intracellular. MNXR63951_i (EC 4.2.1.17), encoded by MetaCyc_GHQA_225_MONOMER or MetaCyc_GHQA_371_MONOMER or MetaCyc_GHQA_481_MONOMER or MetaCyc_GHQA_488_MONOMER or MetaCyc_GHQA_576_MONOMER or MetaCyc_GHQA_649_MONOMER or MetaCyc_GHQA_820_MONOMER or MetaCyc_GHQA_821_MONOMER or MetaCyc_GHQA_861_MONOMER or MetaCyc_GHQA_1030_MONOMER or MetaCyc_GHQA_1040_MONOMER or MetaCyc_GHQA_1075_MONOMER or MetaCyc_GHQA_1136_MONOMER or MetaCyc_GHQA_1381_MONOMER or MetaCyc_GHQA_1420_MONOMER or MetaCyc_GHQA_1585_MONOMER or MetaCyc_GHQA_1704_MONOMER or MetaCyc_GHQA_1798_MONOMER or MetaCyc_GHQA_1802_MONOMER or MetaCyc_GHQA_1820_MONOMER or MetaCyc_GHQA_2650_MONOMER or MetaCyc_GHQA_2666_MONOMER or MetaCyc_GHQA_2670_MONOMER or MetaCyc_GHQA_2672_MONOMER or MetaCyc_GHQA_2935_MONOMER or MetaCyc_GHQA_2972_MONOMER or MetaCyc_GHQA_3301_MONOMER or MetaCyc_GHQA_3302_MONOMER or MetaCyc_GHQA_3707_MONOMER.
- CoA + 3-oxoadipyl-CoA(5-) <=> acetyl-CoA(4-) + succinyl-CoA in the intracellular. MNXR63213_i (EC 2.3.1.174), encoded by MetaCyc_GHQA_2728_MONOMER.
- CoA + O-succinyl-L-homoserinate(1-) <=> L-homoserine zwitterion + succinyl-CoA in the intracellular. MNXR61980_i (EC 2.3.1.46), no gene assigned.
- H(+) + acetyl-CoA(4-) + malonyl-CoA <=> CoA + CO(2) + acetoacetyl-CoA in the intracellular. MNXR62395_i (EC 2.3.1.194), encoded by MetaCyc_GHQA_563_MONOMER or MetaCyc_GHQA_1167_MONOMER.
- acetoacetate + butanoyl-CoA <=> butyrate + acetoacetyl-CoA in the intracellular. MNXR61623_i (EC 2.8.3.9), no gene assigned.
- diphosphate(3-) + AMP + acetoacetyl-CoA <=> CoA + acetoacetate + ATP in the intracellular. MNXR61848_i (EC 6.2.1.16), encoded by MetaCyc_GHQA_563_MONOMER or MetaCyc_GHQA_1167_MONOMER.
- 3 H(+) + AMP + acetoacetate + 2 phosphate <=> CO(2) + 2 H2O + ATP + acetone in the intracellular. acetone:carbon-dioxide ligase (AMP-forming) (EC 6.4.1.6), encoded by MetaCyc_GHQA_1163_MONOMER.
- NADH(2-) + CO(2) + D-ribulose 5-phosphate(2-) <=> 6-phosphonatooxy-D-gluconate + NAD(+) in the intracellular. MNXR22552_i (EC 1.1.1.-), no gene assigned.
- H(+) + NADH(2-) + a trans dodec-2-enoyl-[acp] <=> a dodecanoyl-[acp] + NAD(+) in the intracellular. MNXR23952_i (EC 1.3.1.9), no gene assigned.
- H(+) + a dodecanoyl-[acp] + malonyl-CoA <=> CoA + CO(2) + a 3-oxo-myristoyl-[acp] in the intracellular. MNXR63796_i (EC 2.3.1.41), encoded by MetaCyc_GHQA_1517_MONOMER or MetaCyc_GHQA_1520_MONOMER or MetaCyc_GHQA_3403_MONOMER or MetaCyc_GHQA_3681_MONOMER or MetaCyc_GHQA_754_MONOMER or MetaCyc_GHQA_2959_MONOMER.
- NADH(2-) + 3-ammonio-2-oxopropyl phosphate(1-) + CO(2) <=> 4-(phosphonooxy)-L-threonine + NAD(+) in the intracellular. 4-(phosphonooxy)threonine:NAD oxidoreductase (EC 1.1.1.262), encoded by MetaCyc_GHQA_1789_MONOMER or MetaCyc_GHQA_3388_MONOMER.
- H(+) + NADH(2-) + a trans-Δ2-decenoyl-[acp] <=> a decanoyl-[acp] + NAD(+) in the intracellular. MNXR23951_i (EC 1.3.1.9), no gene assigned.
- CO(2) + a 3-oxo-dodecanoyl-[acp] + holo-[acyl-carrier protein] <=> a decanoyl-[acp] + a malonyl-[acp] in the intracellular. MNXR37883_i (EC 2.3.1.41), encoded by MetaCyc_GHQA_754_MONOMER or MetaCyc_GHQA_2959_MONOMER.
- H(+) + a decanoyl-[acp] + malonyl-CoA <=> CoA + CO(2) + a 3-oxo-dodecanoyl-[acp] in the intracellular. MNXR63795_i (EC 2.3.1.41), encoded by MetaCyc_GHQA_1517_MONOMER or MetaCyc_GHQA_1520_MONOMER or MetaCyc_GHQA_3403_MONOMER or MetaCyc_GHQA_3681_MONOMER or MetaCyc_GHQA_754_MONOMER or MetaCyc_GHQA_2959_MONOMER.
- 2 H(+) + 2-Methyl-4-amino-5-hydroxymethylpyrimidine diphosphate + 2-(2-carboxy-4-methylthiazol-5-yl)ethyl phosphate <=> diphosphate(3-) + CO(2) + thiamine(1+) monophosphate(2-) in the intracellular. MNXR62640_i (EC 2.5.1.3), encoded by MetaCyc_GHQA_2130_MONOMER.
- 2 H(+) + 2-Methyl-4-amino-5-hydroxymethylpyrimidine diphosphate + (R,Z)- 2-(2-carboxy-4-methylthiazol-5(2H)-ylidene)ethyl phosphate <=> diphosphate(3-) + CO(2) + thiamine(1+) monophosphate(2-) in the intracellular. MNXR62641_i (EC 2.5.1.3), encoded by MetaCyc_GHQA_2130_MONOMER.
- H(+) + a butyryl-[acp] + malonyl-CoA <=> CoA + CO(2) + a 3-oxo-hexanoyl-[acp] in the intracellular. MNXR63792_i (EC 2.3.1.41), encoded by MetaCyc_GHQA_1517_MONOMER or MetaCyc_GHQA_1520_MONOMER or MetaCyc_GHQA_3403_MONOMER or MetaCyc_GHQA_3681_MONOMER or MetaCyc_GHQA_754_MONOMER or MetaCyc_GHQA_2959_MONOMER.
- H(+) + NADPH + a 3-oxo-hexanoyl-[acp] <=> an (R)-3-hydroxyhexanoyl-[acp] + NADP(+) in the intracellular. MNXR23864_i (EC 1.1.1.100), no gene assigned.
- H2O + a trans hex-2-enoyl-[acp] <=> an (R)-3-hydroxyhexanoyl-[acp] in the intracellular. MNXR23865_i (EC 4.2.1.59), no gene assigned.
- H(+) + NADPH + 3-oxo-eicosatrienoyl-CoA <=> NADP(+) + 3-hydroxy-eicosatrienoyl-CoA in the intracellular. MNXR62733_i (EC 1.1.1.100), encoded by MetaCyc_GHQA_1519_MONOMER or MetaCyc_GHQA_3405_MONOMER.
- H(+) + NADPH + an acetoacetyl-[acp] <=> NADP(+) + a (R)-3-hydroxybutanoyl-[acp] in the intracellular. MNXR23861_i (EC 1.1.1.100), encoded by MetaCyc_GHQA_1519_MONOMER or MetaCyc_GHQA_3405_MONOMER.
- H2O + a crotonyl-[acp] <=> a (R)-3-hydroxybutanoyl-[acp] in the intracellular. MNXR20006_i (EC 4.2.1.59), no gene assigned.
- H(+) + NADPH + 3-oxo-docosapentaenoyl-CoA <=> NADP(+) + 3-hydroxy-docosapentaenoyl-CoA in the intracellular. MNXR62989_i (EC 1.1.1.100), encoded by MetaCyc_GHQA_1519_MONOMER or MetaCyc_GHQA_3405_MONOMER.
- a quinone + NADPH <=> NADP(+) + semiquinone in the intracellular. NADPH2:quinone oxidoreductase (EC 1.6.5.5), encoded by MetaCyc_GHQA_762_MONOMER or MetaCyc_GHQA_2118_MONOMER.
- H(+) + a quinone + NADPH <=> a quinol + NADP(+) in the intracellular. NADPH:quinone oxidoreductase (EC 1.6.5.10, 1.6.5.2), encoded by MetaCyc_GHQA_667_MONOMER or MetaCyc_GHQA_762_MONOMER or MetaCyc_GHQA_2118_MONOMER.
- H(+) + 3alpha,12alpha-dihydroxy-7-oxo-5beta-cholanate + NADPH <=> 7-epicholate + NADP(+) in the intracellular. MNXR9994_i (EC 1.1.1.201), no gene assigned.
- H(+) + 3alpha,7alpha-dihydroxy-12-oxo-5beta-cholanate + NADPH <=> 3alpha,7alpha,12beta-trihydroxy-5beta-cholanate + NADP(+) in the intracellular. 12beta-hydroxysteroid:NADP+ 12-oxidoreductase (EC 1.1.1.238), no gene assigned.
- H(+) + 3alpha,7alpha-dihydroxy-12-oxo-5beta-cholanate + NADPH <=> cholate + NADP(+) in the intracellular. 3alpha,7alpha,12alpha-trihydroxy-5beta-cholanate:NADP+ 12-oxidoreductase (EC 1.1.1.176), no gene assigned.
- H(+) + NADH(2-) + 3-dehydrocholate <=> cholate + NAD(+) in the intracellular. MNXR21502_i (EC 1.1.1.-), no gene assigned.
- H(+) + NADH(2-) + 3alpha,12alpha-dihydroxy-7-oxo-5beta-cholanate <=> cholate + NAD(+) in the intracellular. 3alpha,7alpha,12alpha-Trihydroxy-5beta-cholanate:NAD+ 7-oxidoreductase (EC 1.1.1.159), encoded by MetaCyc_GHQA_278_MONOMER.
- H(+) + NADH(2-) + a trans hex-2-enoyl-[acp] <=> a hexanoyl-[acp] + NAD(+) in the intracellular. MNXR23949_i (EC 1.3.1.9), no gene assigned.
- H(+) + NADH(2-) + a crotonyl-[acp] <=> a butyryl-[acp] + NAD(+) in the intracellular. MNXR23948_i (EC 1.3.1.9), no gene assigned.
- CO(2) + a 3-oxo-hexanoyl-[acp] + holo-[acyl-carrier protein] <=> a butyryl-[acp] + a malonyl-[acp] in the intracellular. MNXR37880_i (EC 2.3.1.41), encoded by MetaCyc_GHQA_754_MONOMER or MetaCyc_GHQA_2959_MONOMER.
- a cis-delta19-C38:1-[acp] + a malonyl-[acp] <=> a cis-delta21-3-oxo-C40:1-[acp] + CO(2) + holo-[acyl-carrier protein] in the intracellular. MNXR64018_i (EC 2.3.1.41), encoded by MetaCyc_GHQA_754_MONOMER or MetaCyc_GHQA_2959_MONOMER.
- H2O + a stearoyl-[acp] <=> H(+) + stearate + holo-[acyl-carrier protein] in the intracellular. MNXR63775_i (EC 3.1.2.14), no gene assigned.
- a cis-delta7-C26:1-[acp] + a malonyl-[acp] <=> a cis-delta9-3-oxo-C28:1-[acp] + CO(2) + holo-[acyl-carrier protein] in the intracellular. MNXR64033_i (EC 2.3.1.41), encoded by MetaCyc_GHQA_754_MONOMER or MetaCyc_GHQA_2959_MONOMER.
- 2 H(+) + NADH(2-) + sirohydrochlorin <=> H(+) + precorrin-2(7-) + NAD(+) in the intracellular. MNXR61936_i (EC 1.3.1.76), encoded by MetaCyc_GHQA_2810_MONOMER.
- S-adenosyl-L-homocysteine + precorrin-2(7-) <=> S-adenosyl-L-methionine + precorrin-1(8-) in the intracellular. MNXR6043_i (EC 2.1.1.107), encoded by MetaCyc_GHQA_3631_MONOMER.
- H(+) + S-adenosyl-L-homocysteine + precorrin-1(8-) <=> S-adenosyl-L-methionine + uroporphyrinogen III(8-) in the intracellular. S-adenosyl-L-methionine:uroporphyrinogen-III C-methyltransferase (EC 2.1.1.107), encoded by MetaCyc_GHQA_1663_MONOMER or MetaCyc_GHQA_2810_MONOMER.
- H(+) + S-adenosyl-L-homocysteine + N1-methylguanine9 in tRNA <=> guanine9 in tRNA + S-adenosyl-L-methionine in the intracellular. MNXR57541_i (EC 2.1.1.221), encoded by MetaCyc_GHQA_1438_MONOMER.
- H(+) + S-adenosyl-L-homocysteine + N1-methylguanine37 in tRNA <=> guanine37 in tRNA + S-adenosyl-L-methionine in the intracellular. MNXR57540_i (EC 2.1.1.228), encoded by MetaCyc_GHQA_1438_MONOMER.
- 2 H(+) + an epoxyqueuosine34 in tRNA + adenine + L-methionine zwitterion <=> a 7-aminomethyl-7-deazaguanosine34 in tRNA + S-adenosyl-L-methionine in the intracellular. MNXR24120_i (EC 2.4.99.17), encoded by MetaCyc_GHQA_3095_MONOMER.
- 7-ammoniomethyl-7-deazaguanine + a guanine34 in tRNA <=> a 7-aminomethyl-7-deazaguanosine34 in tRNA + guanine in the intracellular. MNXR63854_i (EC 2.4.2.29), encoded by MetaCyc_GHQA_3096_MONOMER.
- H2O + guanosine <=> aldehydo-D-ribose + guanine in the intracellular. MNXR24172_i (EC 3.2.2.1), no gene assigned.
- beta-D-ribose <=> aldehydo-D-ribose in the intracellular. MNXR24255_i, no gene assigned.
- H(+) + ribose-1-arsenate + dihydrolipoate <=> lipoate + aldehydo-D-ribose + arsenite(1-) in the intracellular. MNXR22786_i, encoded by MetaCyc_GHQA_445_MONOMER.
- H2O + adenosine <=> adenine + aldehydo-D-ribose in the intracellular. MNXR20082_i (EC 3.2.2.7), no gene assigned.
- H2O + uridine <=> uracil + aldehydo-D-ribose in the intracellular. MNXR6175_i (EC 3.2.2.3), no gene assigned.
- H2O + cytidine <=> aldehydo-D-ribose + cytosine in the intracellular. MNXR5507_i (EC 3.2.2.-), no gene assigned.
- H2O + arsenite(1-) + an oxidized glutaredoxin <=> a reduced glutaredoxin + arsenate(2-) in the intracellular. MNXR24028_i (EC 1.20.4.1), encoded by MetaCyc_GHQA_445_MONOMER.
- 2 glutathione + an oxidized glutaredoxin <=> glutathione disulfide(2-) + a reduced glutaredoxin in the intracellular. MNXR20655_i (EC 1.8.4.-), no gene assigned.
- 3 H(+) + selenous acid + AMP + glutathione disulfide(2-) <=> 2 H(+) + adenosine 5'-phosphoselenate + 2 glutathione in the intracellular. MNXR62674_i (EC 1.8.4.9), no gene assigned.
- H2O + S-(2-hydroxyacyl)glutathione <=> glutathione + 2-hydroxy carboxylate in the intracellular. S-(2-Hydroxyacyl)glutathione hydrolase (EC 3.1.2.6), encoded by MetaCyc_GHQA_1596_MONOMER.
- hypoglycin A + glutathione <=> hypoglycin B + L-cysteinylglycine in the intracellular. MNXR23659_i (EC 2.3.2.2), encoded by MetaCyc_GHQA_315_MONOMER or MetaCyc_GHQA_1587_MONOMER.
- glutathione + 4-hydroxynon-2-enal <=> 4-hydroxy-2-nonenal-glutathione conjugate in the intracellular. MNXR63158_i (EC 2.5.1.18), encoded by MetaCyc_GHQA_492_MONOMER or MetaCyc_GHQA_2248_MONOMER.
- H(+) + 2,4-dinitrophenyl-S-glutathione + Cl(-) <=> 1-chloro-2,4-dinitrobenzene + glutathione in the intracellular. MNXR61974_i (EC 2.5.1.18), encoded by MetaCyc_GHQA_492_MONOMER or MetaCyc_GHQA_2248_MONOMER.
- glutathione + RX <=> HX + a glutathione-toxin conjugate in the intracellular. MNXR20437_i (EC 2.5.1.18), encoded by MetaCyc_GHQA_492_MONOMER or MetaCyc_GHQA_2248_MONOMER.
- H(+) + NADPH + selenodiglutathione(2-) <=> H(+) + NADP(+) + glutathione + glutathioselenol(1-) in the intracellular. MNXR62701_i, no gene assigned.
- H(+) + NADPH + glutathioselenol(1-) <=> NADP(+) + glutathione + hydrogen selenide in the intracellular. MNXR62703_i, no gene assigned.
- 2 H(+) + riboflavin + NADPH <=> H(+) + reduced riboflavin + NADP(+) in the intracellular. reduced-riboflavin:NADP+ oxidoreductase (EC 1.5.1.30, 1.5.1.41), encoded by MetaCyc_GHQA_424_MONOMER or MetaCyc_GHQA_997_MONOMER or MetaCyc_GHQA_1655_MONOMER.
- 2 H(+) + acetate + L-selenocysteine zwitterion <=> H(+) + O-acetyl-L-serine zwitterion + hydrogen selenide in the intracellular. O3-Acetyl-L-serine acetate-lyase (adding hydrogen sulfide) (EC 2.5.1.47), encoded by MetaCyc_GHQA_3699_MONOMER.
- H(+) + thioredoxin + trioxidosulfanidosulfate(1-) + O-acetyl-L-serine zwitterion <=> thioredoxin disulfide + acetate + L-cysteine zwitterion + HSO(3)(-) in the intracellular. O3-acetyl-L-serine:thiosulfate 2-amino-2-carboxyethyltransferase (reducing, L-cysteine-forming) (EC 2.5.1.47, 2.5.1.49, 4.2.99.8), encoded by Plav_2990 or Plav_3653 or Plav_2933.
- citrate <=> acetate + oxaloacetate in the intracellular. citrate oxaloacetate-lyase (forming acetate from the pro-S carboxymethyl group of citrate) (EC 4.1.3.6), encoded by Plav_1428 or Plav_2682 or Plav_0856 or Plav_0857 or Plav_3181 or MetaCyc_GHQA_2712_MONOMER.
- citrate + a [citrate-lyase] (acetyl form) <=> a [citrate-lyase] (citryl form) + acetate in the intracellular. MNXR20229_i (EC 2.8.3.10), encoded by MetaCyc_GHQA_2712_MONOMER.
- oxaloacetate + a [citrate-lyase] (acetyl form) <=> a [citrate-lyase] (citryl form) in the intracellular. MNXR20228_i (EC 4.1.3.34), encoded by MetaCyc_GHQA_1445_MONOMER or MetaCyc_GHQA_2712_MONOMER.
- H2O + phenyl acetate <=> H(+) + acetate + phenol in the intracellular. phenyl acetate acetylhydrolase (EC 3.1.1.2), encoded by MetaCyc_GHQA_2123_MONOMER.
- H(+) + phenol + sulfate <=> aryl sulfate + H2O in the intracellular. aryl-sulfate sulfohydrolase (EC 3.1.6.1), encoded by MetaCyc_GHQA_2548_MONOMER or MetaCyc_GHQA_2651_MONOMER or MetaCyc_GHQA_3181_MONOMER or MetaCyc_GHQA_3687_MONOMER.
- H(+) + acetate + L-methionine zwitterion <=> methanethiol + O-acetyl-L-homoserine zwitterion in the intracellular. O-acetyl-L-homoserine:methanethiol 3-amino-3-carboxypropyltransferase (EC 2.5.1.49, 4.2.99.10), encoded by MetaCyc_GHQA_2970_MONOMER.
- 1-methylthio-xylulose 5-phosphate: C6H11O7PS + 2 H(+) <=> 1-deoxy-D-xylulose 5-phosphate(2-) + methanethiol in the intracellular. RXN-14007, no gene assigned.
- 4-methyl-5-(2-phosphonatooxyethyl)thiazole(2-) <=> C15815 + 1-deoxy-D-xylulose 5-phosphate(2-) + L-tyrosine zwitterion in the intracellular. R07464, encoded by Plav_3288.
- 2-iminoacetate + C15815 + L-tyrosine zwitterion <=> 4-methyl-5-(2-phosphonatooxyethyl)thiazole(2-) in the intracellular. R07465, encoded by Plav_3288.
- 2-iminoacetate + 1-deoxy-D-xylulose 5-phosphate(2-) + a thiocarboxy-adenylated-[ThiS-Protein] <=> a ThiS sulfur-carrier protein + 2 H2O + (R,Z)- 2-(2-carboxy-4-methylthiazol-5(2H)-ylidene)ethyl phosphate in the intracellular. MNXR24802_i (EC 2.8.1.10), encoded by MetaCyc_GHQA_3334_MONOMER.
- diphosphate(3-) + a carboxy-adenylated-[ThiS sulfur-carrier protein] <=> a ThiS sulfur-carrier protein + ATP in the intracellular. MNXR24017_i (EC 2.7.7.73), no gene assigned.
- 5,6,7,8-tetrahydrobiopterin + dioxygen + L-phenylalanine <=> 4a-hydroxytetrahydrobiopterin + L-tyrosine zwitterion in the intracellular. L-phenylalanine,tetrahydrobiopterin:oxygen oxidoreductase(4-hydroxylating) (EC 1.14.16.1), no gene assigned.
- acetate + ATP + a [citrate-lyase] (thiol form) <=> diphosphate(3-) + AMP + a [citrate-lyase] (acetyl form) in the intracellular. MNXR20224_i (EC 6.2.1.22), no gene assigned.
- S-acetylphosphopantotheine(2-) + a [citrate-lyase] (thiol form) <=> D-pantetheine 4'-phosphate + a [citrate-lyase] (acetyl form) in the intracellular. MNXR19391_i (EC 2.3.1.49), no gene assigned.
- 6 H2O + a [citrate-lyase] (acetyl form) <=> 6 acetate + a [citrate-lyase] (thiol form) in the intracellular. MNXR20227_i (EC 3.1.2.16), no gene assigned.
- H(+) + 2 phosphate <=> diphosphate(3-) + H2O in the intracellular. diphosphate phosphohydrolase (EC 3.6.1.1), encoded by MetaCyc_GHQA_1393_MONOMER or MetaCyc_GHQA_2952_MONOMER.
- a biotinylated [BCCP monomer] + diphosphate(3-) + AMP <=> a [biotin-carboxyl-carrier protein monomer] + ATP + biotin in the intracellular. MNXR20176_i (EC 6.3.4.15), encoded by MetaCyc_GHQA_3256_MONOMER.
- H(+) + biotin + 2 5'-deoxyadenosine + 2 L-methionine zwitterion + an unsulfurated sulfur acceptor <=> dethiobiotin(1-) + 2 S-adenosyl-L-methionine + S-sulfanyl-[acceptor] in the intracellular. MNXR49040_i (EC 2.8.1.6), encoded by MetaCyc_GHQA_36_MONOMER.
- H(+) + S-adenosyl-L-homocysteine + menaquinol-8 <=> S-adenosyl-L-methionine + 2-demethylmenaquinol-8 in the intracellular. MNXR710_i (EC 2.1.1.163), encoded by MetaCyc_GHQA_3704_MONOMER.
- S-adenosyl-L-homocysteine + N7-methylguanine46 in tRNA <=> guanine46 in tRNA + S-adenosyl-L-methionine in the intracellular. MNXR24845_i (EC 2.1.1.33), encoded by MetaCyc_GHQA_3670_MONOMER.
- H(+) + S-adenosyl-L-homocysteine + tRNA containing 5-methylaminomethyl-2-thiouridylate <=> S-adenosyl-L-methionine + a tRNA containing 5-aminomethyl-2-thiouridine in the intracellular. S-adenosyl-L-methionine:tRNA 5-methylaminomethyl-2-thiouridine methyltransferase (EC 2.1.1.61), encoded by MetaCyc_GHQA_2215_MONOMER.
- S-adenosyl-L-homocysteine + malonyl-CoA methyl ester <=> S-adenosyl-L-methionine + malonyl-CoA in the intracellular. MNXR62389_i (EC 2.1.1.197), no gene assigned.
- S-adenosyl-L-homocysteine + a methylated methyl acceptor <=> S-adenosyl-L-methionine + a demethylated methyl acceptor in the intracellular. MNXR49698_i (EC 2.1.1.-), no gene assigned.
- H(+) + S-adenosyl-L-homocysteine + a phospholipid cyclopropane fatty acid <=> a phospholipid olefinic fatty acid + S-adenosyl-L-methionine in the intracellular. S-Adenosyl-L-methionine:unsaturated-phospholipid methyltransferase (cyclizing) (EC 2.1.1.79), encoded by MetaCyc_GHQA_3519_MONOMER or MetaCyc_GHQA_3032_MONOMER.
- H(+) + 2 S-adenosyl-L-homocysteine + precorrin-2(7-) <=> 2 S-adenosyl-L-methionine + uroporphyrinogen III(8-) in the intracellular. MNXR5286_i (EC 2.1.1.107), encoded by MetaCyc_GHQA_1663_MONOMER.
- H2O + uroporphyrinogen III(8-) <=> hydroxymethylbilane in the intracellular. MNXR32575_i (EC 4.2.1.75), encoded by MetaCyc_GHQA_1365_MONOMER.
- 4 H(+) + H2O + 4 porphobilinogen(1-) <=> 4 H(+) + 4 NH4(+) + hydroxymethylbilane in the intracellular. MNXR37222_i (EC 2.5.1.61), encoded by MetaCyc_GHQA_1364_MONOMER.
- H2O + monocarboxylic acid amide <=> H(+) + NH4(+) + fatty acid anion in the intracellular. Monocarboxylic acid amide amidohydrolase (EC 3.5.1.4), encoded by MetaCyc_GHQA_808_MONOMER or MetaCyc_GHQA_1321_MONOMER or MetaCyc_GHQA_3084_MONOMER or MetaCyc_GHQA_167_MONOMER or MetaCyc_GHQA_2627_MONOMER or MetaCyc_GHQA_3085_MONOMER.
- H(+) + fatty acid anion + a primary alcohol <=> carboxylic ester + H2O in the intracellular. Carboxylic-ester hydrolase (EC 3.1.1.1), encoded by MetaCyc_GHQA_1064_MONOMER or MetaCyc_GHQA_1650_MONOMER or MetaCyc_GHQA_3287_MONOMER.
- fatty acid anion + 1-alkyl-glycerone 3-phosphate <=> 1-acylglycerone 3-phosphate + fatty alcohol in the intracellular. MNXR61866_i (EC 2.5.1.26), encoded by MetaCyc_GHQA_1688_MONOMER.
- H2O + 1,2-diacyl-sn-glycerol <=> H(+) + 2-acylglycerol + fatty acid anion in the intracellular. 1,2-Diacyl-sn-glycerol acylhydrolase (EC 3.1.1.-, 3.1.1.3), no gene assigned.
- 2-acylglycerol <=> a monoacylglycerol in the intracellular. MNXR63184_i, no gene assigned.
- 2 H(+) + carbamoyl phosphate(2-) + 2 ADP + phosphate <=> NH4(+) + 2 ATP + bicarbonate in the intracellular. R07641 (EC 6.3.4.16, 6.3.5.5), encoded by MetaCyc_GHQA_2341_MONOMER or MetaCyc_GHQA_2342_MONOMER or MetaCyc_GHQA_2722_MONOMER or MetaCyc_GHQA_2806_MONOMER or MetaCyc_GHQA_2823_MONOMER.
- 2'-deoxyribonucleoside triphosphate + DNA <=> diphosphate(3-) + DNA in the intracellular. Deoxynucleoside triphosphate:DNA deoxynucleotidyltransferase (EC 2.7.7.31, 2.7.7.49, 2.7.7.7), encoded by MetaCyc_GHQA_1292_MONOMER or MetaCyc_GHQA_2559_MONOMER or MetaCyc_GHQA_4_MONOMER or MetaCyc_GHQA_106_MONOMER or MetaCyc_GHQA_260_MONOMER or MetaCyc_GHQA_1265_MONOMER or MetaCyc_GHQA_2560_MONOMER or MetaCyc_GHQA_2844_MONOMER or MetaCyc_GHQA_3241_MONOMER.
- H2O + DNA <=> DNA + a nucleoside monophosphate in the intracellular. MNXR61634_i (EC 3.1.11.1), encoded by MetaCyc_GHQA_1848_MONOMER.
- a tRNA precursor with a short 3' extension <=> an uncharged tRNA + a nucleoside monophosphate in the intracellular. MNXR38002_i (EC 3.1.13.5), encoded by MetaCyc_GHQA_3370_MONOMER.
- a tRNA precursor with a 5' extension <=> a single-stranded RNA + an uncharged tRNA in the intracellular. MNXR24308_i (EC 3.1.26.5), encoded by MetaCyc_GHQA_536_MONOMER or MetaCyc_GHQA_3324_MONOMER.
- RNase E degradation substrate mRNA <=> a single-stranded RNA in the intracellular. MNXR19661_i (EC 3.1.26.12), encoded by MetaCyc_GHQA_536_MONOMER or MetaCyc_GHQA_3324_MONOMER.
- RNase III mRNA processing substrate <=> RNase III processing product mRNA + 2 a single-stranded RNA in the intracellular. MNXR19663_i (EC 3.1.26.3), encoded by MetaCyc_GHQA_536_MONOMER or MetaCyc_GHQA_3324_MONOMER or MetaCyc_GHQA_2910_MONOMER.
- RNase E mRNA processing substrate <=> RNase E processing product mRNA + a single-stranded RNA in the intracellular. MNXR24321_i (EC 3.1.26.12), encoded by MetaCyc_GHQA_536_MONOMER or MetaCyc_GHQA_3324_MONOMER.
- a tRNA precursor with a 5' extension and a short 3' extension <=> a single-stranded RNA + a tRNA precursor with a short 3' extension in the intracellular. MNXR19665_i (EC 3.1.26.5), encoded by MetaCyc_GHQA_305_MONOMER or MetaCyc_GHQA_536_MONOMER or MetaCyc_GHQA_3324_MONOMER.
- 5S rRNA + 2 a single-stranded RNA <=> 9S rRNA in the intracellular. MNXR24322_i (EC 3.1.26.12), encoded by MetaCyc_GHQA_536_MONOMER or MetaCyc_GHQA_3324_MONOMER.
- RNase G degradation substrate mRNA <=> 2 a single-stranded RNA in the intracellular. MNXR24323_i (EC 3.1.26.12), encoded by MetaCyc_GHQA_536_MONOMER or MetaCyc_GHQA_3324_MONOMER.
- ribonucleoside diphosphate + an uncharged tRNA <=> a tRNA precursor with a short 3' extension + phosphate in the intracellular. MNXR38000_i (EC 2.7.7.56), encoded by MetaCyc_GHQA_3626_MONOMER.
- a nucleoside monophosphate + polynucleotide <=> a tRNA precursor in the intracellular. MNXR61640_i (EC 3.1.13.5), encoded by MetaCyc_GHQA_3370_MONOMER.
- a tRNA precursor with a 5' extension and a short 3' extension <=> a tRNA precursor with a 5' extension + a nucleoside monophosphate in the intracellular. MNXR38001_i (EC 3.1.13.5), encoded by MetaCyc_GHQA_3370_MONOMER.
- a tRNA precursor with a 5' extension and a long 3' trailer <=> a tRNA precursor with a 5' extension + a nucleoside monophosphate in the intracellular. MNXR37944_i (EC 3.1.13.1), encoded by MetaCyc_GHQA_2865_MONOMER.
- ribonucleoside diphosphate + a tRNA precursor with a 5' extension <=> a tRNA precursor with a 5' extension and a short 3' extension + phosphate in the intracellular. MNXR37999_i (EC 2.7.7.56), encoded by MetaCyc_GHQA_3626_MONOMER.
- a polycistronic tRNA precursor <=> a tRNA precursor with a 5' extension and a short 3' extension + a polycistronic tRNA precursor in the intracellular. MNXR24313_i (EC 3.1.26.12), encoded by MetaCyc_GHQA_536_MONOMER or MetaCyc_GHQA_3324_MONOMER.
- a tRNA precursor with a 5' extension and a long 3' trailer <=> a tRNA precursor with a 5' extension and a short 3' extension + a nucleoside monophosphate in the intracellular. MNXR37998_i (EC 3.1.13.1), encoded by MetaCyc_GHQA_536_MONOMER or MetaCyc_GHQA_3324_MONOMER or MetaCyc_GHQA_2865_MONOMER.
- DNA <=> a nucleoside monophosphate in the intracellular. MNXR37948_i (EC 3.1.11.-), encoded by MetaCyc_GHQA_2559_MONOMER.
- a nucleoside monophosphate <=> mutated tRNA in the intracellular. MNXR38004_i (EC 3.1.13.1), encoded by MetaCyc_GHQA_2865_MONOMER.
- a nucleoside monophosphate <=> RNase II degradation substrate mRNA in the intracellular. MNXR36848_i (EC 3.1.13.1), encoded by MetaCyc_GHQA_536_MONOMER or MetaCyc_GHQA_3324_MONOMER or MetaCyc_GHQA_2865_MONOMER.
- H2O + a RNA-DNA hybrid <=> DNA + a nucleoside monophosphate in the intracellular. MNXR61655_i (EC 3.1.26.4), encoded by MetaCyc_GHQA_694_MONOMER or MetaCyc_GHQA_713_MONOMER.
- H2O + single-stranded DNA <=> a single-stranded oligodeoxyribonucleotide + a nucleoside monophosphate in the intracellular. MNXR61637_i (EC 3.1.11.6), encoded by MetaCyc_GHQA_789_MONOMER or MetaCyc_GHQA_630_MONOMER.
- H2O + a nucleoside monophosphate <=> ribonucleoside + phosphate in the intracellular. 5'-ribonucleotide phosphohydrolase (EC 3.1.3.31, 3.1.3.5), encoded by MetaCyc_GHQA_3073_MONOMER.
- H2O + ribonucleoside triphosphate <=> H(+) + diphosphate(3-) + a nucleoside monophosphate in the intracellular. MNXR36946_i (EC 3.6.1.19), encoded by MetaCyc_GHQA_1354_MONOMER.
- 2 diphosphate(3-) + c-di-GMP(2-) <=> 2 GTP in the intracellular. GTP:GTP guanylyltransferase (EC 2.7.7.65), encoded by MetaCyc_GHQA_1897_MONOMER or MetaCyc_GHQA_2105_MONOMER or MetaCyc_GHQA_2840_MONOMER or MetaCyc_GHQA_3300_MONOMER.
- H(+) + a 1,2-diacylglycerol-3-phosphate + CTP(3-) <=> diphosphate(3-) + a CDP-2,3,4-saturated-diacylglycerol in the intracellular. MNXR63932_i (EC 2.7.7.41), encoded by MetaCyc_GHQA_3235_MONOMER.
- diphosphate(3-) + AMP + a (R)-2-hydroxy straight chain 2,3,4-saturated fatty acyl CoA <=> CoA + ATP + a (R)-2-hydroxy straight chain 2,3,4-saturated fatty acid in the intracellular. MNXR64146_i (EC 6.2.1.-), no gene assigned.
- 2 Geranylgeranyl diphosphate <=> 2 diphosphate(3-) + all-trans-phytoene in the intracellular. geranylgeranyl-diphosphate:geranylgeranyl-diphosphate geranylgeranyltransferase (EC 2.5.1.-, 2.5.1.99), encoded by MetaCyc_GHQA_3082_MONOMER.
- H(+) + diphosphate(3-) + GTP <=> H(+) + guanosine 3'-diphosphate 5'-triphosphate + H2O in the intracellular. MNXR63945_i (EC 3.1.7.2), encoded by MetaCyc_GHQA_2904_MONOMER.
- 2 trans,trans,cis-Geranylgeranyl diphosphate <=> 2 diphosphate(3-) + 15-cis-phytoene in the intracellular. MNXR62927_i (EC 2.5.1.32), encoded by MetaCyc_GHQA_3082_MONOMER.
- Dimethylallyl diphosphate + polynucleotide <=> diphosphate(3-) + a tRNA containing N6-dimethylallyladenosine in the intracellular. MNXR63935_i (EC 2.5.1.75), encoded by MetaCyc_GHQA_2491_MONOMER.
- a carboxy-adenylated small subunit of molybdopterin synthase + diphosphate(3-) <=> a small subunit of molybdopterin synthase + ATP in the intracellular. MNXR21418_i (EC 2.7.7.80), no gene assigned.
- 2 a small subunit of molybdopterin synthase + molybdopterin(3-) <=> 2 a thiocarboxylated small subunit of molybdopterin synthase + precursor Z + H2O in the intracellular. MNXR63500_i (EC 2.8.1.12), encoded by MetaCyc_GHQA_2301_MONOMER.
- a carboxy-adenylated small subunit of molybdopterin synthase + an [L-cysteine desulfurase]-S-sulfanyl-L-cysteine <=> a thiocarboxylated small subunit of molybdopterin synthase + AMP + an L-cysteine desulfurase in the intracellular. MNXR22178_i (EC 2.8.1.11), no gene assigned.
- L-cysteine zwitterion + an L-cysteine desulfurase <=> L-alanine zwitterion + an [L-cysteine desulfurase]-S-sulfanyl-L-cysteine in the intracellular. MNXR24160_i (EC 2.8.1.7), no gene assigned.
- AMP + an L-cysteine desulfurase + a thiocarboxy-adenylated-[ThiS-Protein] <=> an [L-cysteine desulfurase]-S-sulfanyl-L-cysteine + a carboxy-adenylated-[ThiS sulfur-carrier protein] in the intracellular. MNXR22265_i, no gene assigned.
- a ThiI sulfur-carrier protein + AMP + a thiocarboxy-adenylated-[ThiS-Protein] <=> a [ThiI sulfur-carrier protein]-S-sulfanylcysteine + a carboxy-adenylated-[ThiS sulfur-carrier protein] in the intracellular. MNXR24016_i, no gene assigned.
- L-cysteine zwitterion + a [ThiI sulfur-carrier protein]-L-cysteine <=> a [ThiI sulfur-carrier protein]-S-sulfanylcysteine + L-alanine zwitterion in the intracellular. MNXR49832_i (EC 2.8.1.7), encoded by MetaCyc_GHQA_3309_MONOMER.
- diphosphate(3-) + precursor Z <=> GTP in the intracellular. MNXR9544_i (EC 4.1.99.18), encoded by MetaCyc_GHQA_2733_MONOMER.
- H(+) + ATP + molybdopterin(3-) <=> diphosphate(3-) + adenylyl-molybdopterin in the intracellular. MNXR63502_i (EC 2.7.7.75), no gene assigned.
- H(+) + molybdic acid + adenylyl-molybdopterin <=> 3 H(+) + AMP + H2O + MoO2-molybdopterin cofactor in the intracellular. adenylyl-molybdopterin:molybdate molybdate transferase (AMP-forming) (EC 2.10.1.1), encoded by MetaCyc_GHQA_3221_MONOMER.